One subsystem of Gut microbiome atlas model msp_1336, a genome-scale metabolic model of Anaerococcus obesiensis == vaginalis (metagenomic species pangenome msp_1336): 8 reactions.
The model file names no subsystems; reactions are grouped by the subsystem or pathway that their identifiers have in BiGG, VMH, KEGG or MetaCyc, so a group may be only a fragment of its pathway.

1. ATP:pyruvate,orthophosphate phosphotransferase, EC 2.7.9.1
   PPi + AMP + Phosphoenolpyruvate → ATP + Phosphate + Pyruvate + H+  (cytosol)

2. (S)-Malate:NADP+ oxidoreductase(oxaloacetate-decarboxylating), EC 1.1.1.38, 1.1.1.39, 1.1.1.40, 4.1.1.3
   NAD + L-Malate ⇌ NADH + CO2 + Pyruvate  (cytosol)

3. (S)-Malate:NADP+ oxidoreductase(oxaloacetate-decarboxylating), EC 1.1.1.38, 1.1.1.39, 1.1.1.40, 4.1.1.3
   NADP + L-Malate ⇌ NADPH + CO2 + Pyruvate  (cytosol)

4. Oxaloacetate carboxy-lyase, EC 4.1.1.3
   Oxaloacetate + H+ → CO2 + Pyruvate  (cytosol)

5. Acetyl phosphate phosphohydrolase, EC 3.6.1.7
   H2O + Acetylphosphate → Phosphate + Acetate + 2 H+  (cytosol)

6. S-(2-Hydroxyacyl)glutathione hydrolase, EC 3.1.2.6
   H2O + (R)-S-Lactoylglutathione → GSH + H+ + D-Lactate  (cytosol)

7. NTP:pyruvate O2-phosphotransferase, EC 2.7.1.40
   Phosphoenolpyruvate + NDP → Pyruvate + NTP  (cytosol)

8. (R)-S-Lactoylglutathione methylglyoxal-lyase (isomerizing), EC 4.4.1.5
   (R)-S-Lactoylglutathione → GSH + 2-Oxopropanal  (cytosol)

Subsystem: Pyruvate metabolism